One subsystem of Antarctobacter_heliothermus (AuReMe/HoloInteract), a genome-scale metabolic model of Antarctobacter heliothermus: 12 reactions and 21 genes.
The model file names no subsystems; reactions are grouped by the subsystem or pathway that their identifiers have in BiGG, VMH, KEGG or MetaCyc, so a group may be only a fragment of its pathway.

1. Acyl-[acyl-carrier-protein]:malonyl-[acyl-carrier-protein]
   an acetyl-[acp] + a malonyl-[acp] + H+ → a soluble [acyl-carrier protein] + an acetoacetyl-[acp] + CO2  (cytosol)
   Genes: (BSI__Pflu_U_BE1__k141_26230_85) or (BSI__Pflu_U_BE1__k141_91280_5)

2. acetoacetyl-[acyl-carrier protein] reductase
   an acetoacetyl-[acp] + NADPH + H+ → a (3R)-3-hydroxybutanoyl-[acp] + NADP+  (cytosol)
   Genes: (BSI__Pflu_U_BE1__k141_156195_5) or (BSI__Pflu_U_BE1__k141_185583_3) or (BSI__Pflu_U_BE1__k141_125052_2) or (BSI__Pflu_U_BE1__k141_163485_5) or (BSI__Pflu_U_BE1__k141_174503_7) or (BSI__Pflu_U_BE1__k141_808_13) or (BSI__Pflu_U_BE1__k141_156493_15) or (BSI__Pflu_U_BE1__k141_81103_2) or (BSI__Pflu_U_BE1__k141_173042_25) or (BSI__Pflu_U_BE1__k141_124915_3) or (BSI__Pflu_U_BE1__k141_146410_1) or (BSI__Pflu_U_BE1__k141_118210_4) or (BSI__Pflu_U_BE1__k141_135225_10) or (BSI__Pflu_U_BE1__k141_48901_6)

3. (3R)-3-hydroxybutanoyl-[acyl-carrier-protein] hydratase
   a (3R)-3-hydroxybutanoyl-[acp] → H2O + a (2E)-but-2-enoyl-[acp]  (cytosol)
   Genes: (BSI__Pflu_U_BE1__k141_123684_13) or (BSI__Pflu_U_BE1__k141_26230_83)

4. crotonyl-[acyl-carrier protein] reductase (NADP)
   a (2E)-but-2-enoyl-[acp] + NADPH + H+ → a butanoyl-[acp] + NADP+  (cytosol)
   Genes: (BSI__Pflu_U_BE1__k141_18050_5) or (BSI__Pflu_U_BE1__k141_26230_86) or (BSI__Pflu_U_BE1__k141_18050_6)

5. 3-oxo-hexanoyl-[acyl-carrier protein] synthase
   a butanoyl-[acp] + a malonyl-[acp] + H+ → a 3-oxohexanoyl-[acp] + CO2 + a soluble [acyl-carrier protein]  (cytosol)
   Genes: (BSI__Pflu_U_BE1__k141_26230_85) or (BSI__Pflu_U_BE1__k141_91280_5)

6. 3-hydroxyhexanoyl-[acyl-carrier protein] reductase
   a 3-oxohexanoyl-[acp] + NADPH + H+ → a (3R)-3-hydroxyhexanoyl-[acp] + NADP+  (cytosol)
   Genes: (BSI__Pflu_U_BE1__k141_156195_5) or (BSI__Pflu_U_BE1__k141_185583_3) or (BSI__Pflu_U_BE1__k141_125052_2) or (BSI__Pflu_U_BE1__k141_163485_5) or (BSI__Pflu_U_BE1__k141_174503_7) or (BSI__Pflu_U_BE1__k141_808_13) or (BSI__Pflu_U_BE1__k141_156493_15) or (BSI__Pflu_U_BE1__k141_81103_2) or (BSI__Pflu_U_BE1__k141_173042_25) or (BSI__Pflu_U_BE1__k141_124915_3) or (BSI__Pflu_U_BE1__k141_146410_1) or (BSI__Pflu_U_BE1__k141_118210_4) or (BSI__Pflu_U_BE1__k141_135225_10) or (BSI__Pflu_U_BE1__k141_48901_6)

7. (3R)-3-Hydroxybutanoyl-[acyl-carrier-protein] hydro-lyase
   a (3R)-3-hydroxyhexanoyl-[acp] → a (2E)-hex-2-enoyl-[acp] + H2O  (cytosol)
   Genes: (BSI__Pflu_U_BE1__k141_123684_13) or (BSI__Pflu_U_BE1__k141_26230_83)

8. trans hex-2-enoyl-[acp] reductase
   a (2E)-hex-2-enoyl-[acp] + NADPH + H+ → a hexanoyl-[acp] + NADP+  (cytosol)
   Genes: (BSI__Pflu_U_BE1__k141_18050_5) or (BSI__Pflu_U_BE1__k141_26230_86) or (BSI__Pflu_U_BE1__k141_18050_6)

9. 3-oxo-octanoyl-[acyl-carrier protein] synthase
   a hexanoyl-[acp] + a malonyl-[acp] + H+ → a 3-oxooctanoyl-[acp] + CO2 + a soluble [acyl-carrier protein]  (cytosol)
   Genes: (BSI__Pflu_U_BE1__k141_26230_85) or (BSI__Pflu_U_BE1__k141_91280_5)

10. 3-oxo-octanoyl-[acyl-carrier protein] reductase
   a 3-oxooctanoyl-[acp] + NADPH + H+ → a (3R)-3-hydroxyoctanoyl-[acp] + NADP+  (cytosol)
   Genes: (BSI__Pflu_U_BE1__k141_156195_5) or (BSI__Pflu_U_BE1__k141_185583_3) or (BSI__Pflu_U_BE1__k141_125052_2) or (BSI__Pflu_U_BE1__k141_163485_5) or (BSI__Pflu_U_BE1__k141_174503_7) or (BSI__Pflu_U_BE1__k141_808_13) or (BSI__Pflu_U_BE1__k141_156493_15) or (BSI__Pflu_U_BE1__k141_81103_2) or (BSI__Pflu_U_BE1__k141_173042_25) or (BSI__Pflu_U_BE1__k141_124915_3) or (BSI__Pflu_U_BE1__k141_146410_1) or (BSI__Pflu_U_BE1__k141_118210_4) or (BSI__Pflu_U_BE1__k141_135225_10) or (BSI__Pflu_U_BE1__k141_48901_6)

11. (3R)-3-hydroxyoctanoyl-[acyl-carrier protein] hydro-lyase (oct-2-enoyl-[acyl-carrier protein]-forming)
   a (3R)-3-hydroxyoctanoyl-[acp] → a (2E)-oct-2-enoyl-[acp] + H2O  (cytosol)
   Genes: (BSI__Pflu_U_BE1__k141_123684_13) or (BSI__Pflu_U_BE1__k141_26230_83)

12. trans oct-2-enoyl-[acyl-carrier protein] reductase
   a (2E)-oct-2-enoyl-[acp] + NADPH + H+ → an octanoyl-[acp] + NADP+  (cytosol)
   Genes: (BSI__Pflu_U_BE1__k141_18050_5) or (BSI__Pflu_U_BE1__k141_26230_86) or (BSI__Pflu_U_BE1__k141_18050_6)

Subsystem: octanoyl-[acyl-carrier protein] biosynthesis (mitochondria, yeast)